One subsystem of 1496.6058.PATRIC.KEGGprot.bhi (csbl/cdifficile_diet_interactions), a genome-scale metabolic model of an organism or community that the file does not name: 4 reactions and 4 genes.
The model file names no subsystems; reactions are grouped by the subsystem or pathway that their identifiers have in BiGG, VMH, KEGG or MetaCyc, so a group may be only a fragment of its pathway.
The model names genes by KEGG entries, such as cdc:CD196_2070. These are probably homologs, not this organism's own genes.

1. 3-aminopropanal:NAD+ oxidoreductase, EC 1.2.1.-, 1.2.1.19, 1.2.1.3
   3-Aminopropanal + H2O + NAD ⇌ NADH + 2 H+ + beta-Alanine  (cytosol)
   Genes: cdc:CD196_2070

2. 3-Aminopropanoate:2-oxoglutarate aminotransferase, EC 2.6.1.19, 2.6.1.55
   beta-Alanine + 2-Oxoglutarate ⇌ 3-Oxopropanoate + L-Glutamate  (cytosol)
   Genes: cdf:CD630_21580

3. Pantoate:Beta-Alanine Ligase (Amp-Forming), EC 6.3.2.1
   ATP + beta-Alanine + Pantoate → PPi + AMP + 2 H+ + PAN  (cytosol)
   Genes: cdf:CD630_15120

4. Propanoyl-Coa:(Acceptor) 2,3-Oxidoreductase, EC 1.3.99.3
   Acrylyl-CoA + FADH2 → FAD + Propionyl-CoA  (cytosol)
   Genes: psyt:DSAG12_01122

Subsystem: beta-Alanine metabolism